One subsystem of EMBL GEMs Synergistes jonesii 78 1, a genome-scale metabolic model of Synergistes jonesii 78 1: 22 reactions and 19 genes.
The model file names no subsystems; reactions are grouped by the subsystem or pathway that their identifiers have in BiGG, VMH, KEGG or MetaCyc, so a group may be only a fragment of its pathway.

1. Adenylosuccinate synthase, EC 6.3.4.4
   L-Aspartate + GTP + IMP => N6-(1,2-Dicarboxyethyl)-AMP + GDP + 2 H+ + Phosphate  (cytosol)
   Genes: EH55_RS10095

2. Adenylsuccinate lyase, EC 4.3.2.2
   N6-(1,2-Dicarboxyethyl)-AMP <=> AMP + Fumarate  (cytosol)
   Genes: purB

3. Adenylosuccinate lyase, EC 4.3.2.2
   (S)-2-[5-Amino-1-(5-phospho-D-ribosyl)imidazole-4-carboxamido]succinate <=> 5-Amino-1-(5-Phospho-D-ribosyl)imidazole-4-carboxamide + Fumarate  (cytosol)
   Genes: purB

4. Phosphoribosylaminoimidazolecarboxamide formyltransferase, EC 2.1.2.3
   10-Formyltetrahydrofolate + 5-Amino-1-(5-Phospho-D-ribosyl)imidazole-4-carboxamide <=> 5-Formamido-1-(5-phospho-D-ribosyl)imidazole-4-carboxamide + 5,6,7,8-Tetrahydrofolate  (cytosol)
   Genes: purH

5. IMP cyclohydrolase, EC 3.5.4.10
   H2O + IMP <=> 5-Formamido-1-(5-phospho-D-ribosyl)imidazole-4-carboxamide  (cytosol)
   Genes: purH

6. Phosphoribosylglycinamide formyltransferase, EC 2.1.2.2
   10-Formyltetrahydrofolate + N1-(5-Phospho-D-ribosyl)glycinamide <=> N2-Formyl-N1-(5-phospho-D-ribosyl)glycinamide + H+ + 5,6,7,8-Tetrahydrofolate  (cytosol)

7. Phosphoribosylformylglycinamidine synthase, EC 6.3.5.3
   ATP + N2-Formyl-N1-(5-phospho-D-ribosyl)glycinamide + L-Glutamine + H2O => ADP + 2-(Formamido)-N1-(5-phospho-D-ribosyl)acetamidine + L-Glutamate + H+ + Phosphate  (cytosol)
   Genes: purL or purQ or (purL and purQ and purS)

8. Phosphoribosylaminoimidazole synthase, EC 6.3.3.1
   ATP + 2-(Formamido)-N1-(5-phospho-D-ribosyl)acetamidine => ADP + 5-amino-1-(5-phospho-D-ribosyl)imidazole + 2 H+ + Phosphate  (cytosol)
   Genes: purD or purM

9. Phosphoribosylaminoimidazole carboxylase, EC 6.3.4.18
   5-amino-1-(5-phospho-D-ribosyl)imidazole + ATP + Bicarbonate => 5-phosphoribosyl-5-carboxyaminoimidazole + ADP + H+ + Phosphate  (cytosol)
   Genes: larB

10. Phosphoribosylaminoimidazole carboxylase (mutase rxn), EC 5.4.99.18
   5-amino-1-(5-phospho-D-ribosyl)imidazole-4-carboxylate <=> 5-phosphoribosyl-5-carboxyaminoimidazole  (cytosol)
   Genes: larB

11. Fumarate dependent DHORD, EC 1.3.98.1
   (S)-Dihydroorotate + Fumarate => Orotate + Succinate  (cytosol)

12. Orotate phosphoribosyltransferase, EC 2.4.2.10
   Orotidine 5'-phosphate + Diphosphate <=> Orotate + 5-Phospho-alpha-D-ribose 1-diphosphate  (cytosol)
   Genes: pyrE

13. Glutamine phosphoribosyldiphosphate amidotransferase, EC 2.4.2.14
   L-Glutamine + H2O + 5-Phospho-alpha-D-ribose 1-diphosphate => L-Glutamate + Diphosphate + 5-Phospho-beta-D-ribosylamine  (cytosol)
   Genes: purF or purF

14. Phosphoribosylglycinamide synthase, EC 6.3.4.13
   ATP + Glycine + 5-Phospho-beta-D-ribosylamine <=> ADP + N1-(5-Phospho-D-ribosyl)glycinamide + H+ + Phosphate  (cytosol)
   Genes: purD

15. Aspartate carbamoyltransferase, EC 2.1.3.2
   L-Aspartate + Carbamoyl phosphate => N-Carbamoyl-L-aspartate + H+ + Phosphate  (cytosol)
   Genes: EH55_RS09865

16. Dihydroorotase, EC 3.5.2.3
   (S)-Dihydroorotate + H2O <=> N-Carbamoyl-L-aspartate + H+  (cytosol)
   Genes: EH55_RS03770 or EH55_RS09860

17. CTP synthase (glutamine), EC 6.3.4.2
   ATP + L-Glutamine + H2O + UTP => ADP + CTP + L-Glutamate + 2 H+ + Phosphate  (cytosol)
   Genes: EH55_RS11120

18. IMP dehydrogenase, EC 1.1.1.205
   H2O + IMP + Nicotinamide adenine dinucleotide => H+ + Nicotinamide adenine dinucleotide - reduced + Xanthosine 5'-phosphate  (cytosol)
   Genes: guaB

19. GMP synthase, EC 6.3.5.2
   ATP + Ammonium + Xanthosine 5'-phosphate => AMP + GMP + 2 H+ + Diphosphate  (cytosol)
   Genes: guaA

20. GMP synthase, EC 6.3.5.2
   ATP + L-Glutamine + H2O + Xanthosine 5'-phosphate => AMP + L-Glutamate + GMP + 2 H+ + Diphosphate  (cytosol)
   Genes: guaA

21. Orotidine-5'-phosphate decarboxylase, EC 4.1.1.23
   H+ + Orotidine 5'-phosphate => CO2 + UMP  (cytosol)
   Genes: pyrF

22. Phosphoribosylaminoimidazolesuccinocarboxamide synthase, EC 6.3.2.6
   5-amino-1-(5-phospho-D-ribosyl)imidazole-4-carboxylate + L-Aspartate + ATP => (S)-2-[5-Amino-1-(5-phospho-D-ribosyl)imidazole-4-carboxamido]succinate + ADP + H+ + Phosphate  (cytosol)
   Genes: purC

Genes: purB, EH55_RS10095, purH, larB, EH55_RS09865, EH55_RS11120, EH55_RS03770, EH55_RS09860, purF, guaA, guaB, pyrF, pyrE, purD, purM, purC, purL, purQ, purS

Subsystem: Purine and Pyrimidine Biosynthesis